bc1010 (lanl/metconsin): Terpenoid backbone biosynthesis
Organism: an organism or community that the file does not name
9 reactions.
The model file names no subsystems; reactions are grouped by the subsystem or pathway that their identifiers have in BiGG, VMH, KEGG or MetaCyc, so a group may be only a fragment of its pathway.

reaction | equation | compartment | EC | gene rule | PMID
rxn01500_c0: (R)-Mevalonate:NAD+ oxidoreductase (CoA-acetylating) | HMG-CoA + 2 H+ + 2 NADH => 2 NAD + CoA + Mevalonic acid | cytosol | 1.1.1.88 | - | -
rxn01607_c0: ATP:(R)-mevalonate 5-phosphotransferase | ATP + Mevalonic acid => H+ + ADP + 5-phosphomevalonate | cytosol | 2.7.1.36 | - | -
rxn02322_c0: ATP:(R)-5-phosphomevalonate phosphotransferase | 5-phosphomevalonate + ATP + H+ => 5-diphosphomevalonate + ADP | cytosol | 2.7.4.2 | - | -
rxn00829_c0: ATP:(R)-5-diphosphomevalonate carboxy-lyase (adding ATP; isopentenyl-diphosphate-forming) | ATP + 5-diphosphomevalonate => ADP + Phosphate + CO2 + Isopentenyldiphosphate | cytosol | 4.1.1.33 | - | -
rxn09345_c0: Undecaprenyl diphosphate synthase | 8 Isopentenyldiphosphate + Farnesyldiphosphate => 8 PPi + Bactoprenyl diphosphate + 8 H+ | cytosol | 2.5.1.31 | - | -
rxn16108_c0: (2E,6E)-farnesyl-diphosphate:isopentenyl-diphosphate farnesyltranstransferase (adding 4 isopentenyl units) | 4 Isopentenyldiphosphate + Farnesyldiphosphate => all-trans-Heptaprenyl diphosphate + 4 PPi + 4 H+ | cytosol | 2.5.1.30 | - | -
rxn01213_c0: Dimethylallyl-diphosphate:isopentenyl-diphosphate | Isopentenyldiphosphate + DMAPP => PPi + H+ + Geranyldiphosphate | cytosol | 2.5.1.1 | - | -
rxn01466_c0: Geranyl-diphosphate:isopentenyl-diphosphate geranyltrans-transferase | Geranyldiphosphate + Isopentenyldiphosphate => Farnesyldiphosphate + PPi + H+ | cytosol | 2.5.1.10 | - | -
rxn00830_c0: Isopentenyl-diphosphate delta3-delta2-isomerase | Isopentenyldiphosphate => DMAPP | cytosol | 5.3.3.2 | - | -